Fructose and mannose metabolism in an organism or community that the file does not name
Subsystem of ModelinRefCondition_mgdg183_6_9_12_c (bgoli/cbmpy-dev), a genome-scale metabolic model of an organism or community that the file does not name. It holds 3 reactions.
The model file names no subsystems; reactions are grouped by the subsystem or pathway that their identifiers have in BiGG, VMH, KEGG or MetaCyc, so a group may be only a fragment of its pathway.

1. GDP-L-fucose synthase, EC 1.1.1.271
   H+ + Nicotinamide adenine dinucleotide phosphate - reduced + GDP-4-dehydro-6-deoxy-D-mannose => Nicotinamide adenine dinucleotide phosphate + GDP-L-fucose  (cytosol)

2. D-Fructose 1-phosphate D-glyceraldehyde-3-phosphate-lyase, EC 4.1.2.13
   D-Fructose 1-phosphate <=> D-Glyceraldehyde + Dihydroxyacetone phosphate  (cytosol)

3. mannose-1-phosphate guanylyltransferase, EC 2.7.7.13
   H+ + GTP + D-Mannose 1-phosphate => Diphosphate + GDP-D-mannose  (cytosol)